One subsystem of Bacteroides_caccae (ChildrenGutMicrobialGEMs), a genome-scale metabolic model of Bacteroides caccae: 9 reactions.

reaction | equation | compartment | EC | gene rule | PMID
ATP:D-tagatose-6-phosphate 1-phosphotransferase | ATP + D-Tagatose 6-phosphate ⇌ ADP + D-Tagatose 1,6-biphosphate | cytosol | 2.7.1.11 | - | -
UDPglucose 4-epimerase | UDP-glucose ⇌ UDP-galactose | cytosol | 5.1.3.2 | - | -
UDP-D-galactopyranose furanomutase | UDP-galactose ⇌ UDP-D-galacto-1,4-furanose | cytosol | 5.4.99.9 | - | -
rxn03838 | H2O + Manninotriose → Melibiose + Galactose | cytosol | 3.2.1.22 | - | -
ATP:D-galactose 1-phosphotransferase | ATP + Galactose ⇌ ADP + D-Galactose 1-phosphate | cytosol | 2.7.1.6 | - | -
alpha-D-Glucoside glucohydrolase | H2O + Melibiose ⇌ D-Glucose + Galactose | cytosol | 3.2.1.20 | - | -
a-galactosidase (stachyose) | H2O + Stachyose → Melitose + Galactose | cytosol | 3.2.1.22 | - | -
Raffinose fructohydrolase | H2O + Melitose → Melibiose + D-Fructose | cytosol | 3.2.1.26 | - | -
Raffinose galactohydrolase | H2O + Melitose → Galactose + Sucrose | cytosol | 3.2.1.22 | - | -

Subsystem: Galactose metabolism